AGORA2 Helicobacter pylori HP250AFiV: N-glycan degradation
Organism: Helicobacter pylori HP250AFiV
3 reactions and 3 genes.
Reactions are grouped by the subsystem they have in other AGORA2 strains.

1. CMP-N-acetylneuraminate:alpha-N-acetylneuraminyl-2,3-beta-D-galactoside alpha-2,8-N-acetylneuraminyltransferase (ANANBGANANT)
   CMP-N-acetyl-beta-neuraminate(2-) + alpha-N-acetylneuraminosyl-(2->3)-beta-D-galactosyl-(1->4)-beta-D-glucosylceramide(1-) <-> CMP + GD3 + H+  (cytoplasm)
   Genes: HMPREF1440_RS02930

2. CMP-N-acetylneuraminate:alpha-N-acetylneuraminyl-2,3-beta-D-galactoside alpha-2,8-N-acetylneuraminyltransferase (ANANGAANT)
   alpha-N-Acetylneuraminyl-2,3-beta-D-galactosyl-R + CMP-N-acetyl-beta-neuraminate(2-) <-> alpha-N-Acetylneuraminyl-2,8-alpha-N-acetylneuraminyl-2,3-beta-D- galactosyl-R + CMP + H+  (cytoplasm)
   Genes: HMPREF1440_RS02930

3. UDP-alpha-D-galactose:D-galactosyl-(1->4)-beta-D-glucosyl-R 3-beta-galactosyltransferase (GALGGT)
   D-Galactosyl-1,4-beta-D-glucosyl-R + UDP-D-galactose(2-) <-> D-Galactosyl-1,3-beta-D-galactosyl-1,4-beta-D-glucosyl-R + H+ + UDP  (cytoplasm)
   Genes: WP_001949805.1 or HMPREF1440_RS05585

Genes: HMPREF1440_RS02930, WP_001949805.1, HMPREF1440_RS05585